Cardiolipin Biosynthesis CL(14:0/i-16:0/18:0/22:0) (SMP0277984)

Organism: Mus musculus
Category: Metabolite Pathway / Metabolic

Description
Cardiolipin (CL) is an important component of the inner mitochondrial membrane where it constitutes about 20% of the total lipid composition. It is essential for the optimal function of numerous enzymes that are involved in mitochondrial energy metabolism (Wikipedia). Cardiolipin biosynthesis occurs mainly in the mitochondria, but there also exists an alternative synthesis route for CDP-diacylglycerol that takes place in the endoplasmic reticulum. This second route may supplement this pathway. All membrane-localized enzymes are coloured dark green in the image. First, dihydroxyacetone phosphate (or glycerone phosphate) from glycolysis is used by the cytosolic enzyme glycerol-3-phosphate dehydrogenase [NAD(+)] to synthesize sn-glycerol 3-phosphate. Second, the mitochondrial outer membrane enzyme glycerol-3-phosphate acyltransferase esterifies an acyl-group to the sn-1 position of sn-glycerol 3-phosphate to form 1-acyl-sn-glycerol 3-phosphate (lysophosphatidic acid or LPA). Third, the enzyme 1-acyl-sn-glycerol-3-phosphate acyltransferase converts LPA into phosphatidic acid (PA or 1,2-diacyl-sn-glycerol 3-phosphate) by esterifying an acyl-group to the sn-2 position of the glycerol backbone. PA is then transferred to the inner mitochondrial membrane to continue cardiolipin synthesis. Fourth, magnesium-dependent phosphatidate cytidylyltransferase catalyzes the conversion of PA into CDP-diacylglycerol. Fifth, CDP-diacylglycerol--glycerol-3-phosphate 3-phosphatidyltransferase synthesizes phosphatidylglycerophosphate (PGP). Sixth, phosphatidylglycerophosphatase and protein-tyrosine phosphatase dephosphorylates PGP to form phosphatidylglycerol (PG). Last, cardiolipin synthase catalyzes the synthesis of cardiolipin by transferring a phosphatidyl group from a second CDP-diacylglycerol to PG. It requires a divalent metal cation cofactor.

References
PMID 3027100, PMID 3755721, PMID 3015943, PMID 1721057, PMID 16682971, PMID 16141072